Heme synthesis in Escherichia coli 96 0497
Subsystem of AGORA2 Escherichia coli 96 0497, a genome-scale metabolic model of Escherichia coli 96 0497, version 2.01. It holds 9 reactions and 10 genes.

- Fe2+ + Protoporphyrin → 2 H+ + Protoheme in the cytosol. Ferrochelatase, Cytosol, encoded by EC960497_RS21345.
- Farnesyl diphosphate + H2O + Protoheme → Heme O + Diphosphate in the cytosol. Heme O synthase (EC 2.5.1.-), encoded by EC960497_RS21575.
- L-Glutamate 1-semialdehyde ⇌ 5-Amino-4-oxopentanoate in the cytosol. glutamate-1-semialdehyde aminotransferase (EC 5.4.3.8), encoded by EC960497_RS22840.
- 2 5-Amino-4-oxopentanoate → 2 H2O + H+ + Porphobilinogen in the cytosol. Porphobilinogen Synthase (EC 4.2.1.24), encoded by EC960497_RS21865.
- H2O + 4 Porphobilinogen → Hydroxymethylbilane + 4 Ammonium in the cytosol. Hydroxymethylbilane Synthase (EC 2.5.1.61, 4.3.1.8), encoded by EC960497_RS03785.
- Hydroxymethylbilane → H2O + Uroporphyrinogen III in the cytosol. Uroporphyrinogen-Iii Synthase (EC 4.2.1.75), encoded by EC960497_RS03790 or (WP_001275861.1 or EC960497_RS22020).
- 4 H+ + Uroporphyrinogen III → 4 CO2 + Coproporphyrinogen III in the cytosol. Uroporphyrinogen Decarboxylase (Uroporphyrinogen Iii) (EC 4.1.1.37), encoded by EC960497_RS02610.
- Coproporphyrinogen III + 2 H+ + O2 → 2 CO2 + 2 H2O + Protoporphyrinogen IX in the cytosol. Coproporphyrinogen Oxidase (O2 Required) (EC 1.3.3.3), encoded by EC960497_RS10780.
- UroporphyrinogenI + 4 H+ → 4 CO2 + Coproporphyrinogen I in the cytosol. uroporphyrinogen decarboxylase (uroporphyrinogen I) (EC 4.1.1.37), encoded by EC960497_RS02610.

Genes: EC960497_RS10780, EC960497_RS21345, EC960497_RS22840, EC960497_RS21575, EC960497_RS03785, EC960497_RS21865, EC960497_RS03790, WP_001275861.1, EC960497_RS22020, EC960497_RS02610